# Phosphatidylcholine Biosynthesis PC(14:0/18:1(9Z)) (SMP0086738, PW087757)

Organism: Rattus norvegicus
Category: Metabolite Pathway / Metabolic
Propagated by homology from PW015093

## Steps
1. PS(14:0/18:1(9Z)) => Carbon dioxide + PE(14:0/18:1(9Z)); enzyme: Phosphatidylserine decarboxylase proenzyme, mitochondrial (Pisd)
2. Transport: PE(14:0/18:1(9Z)) [Endoplasmic Reticulum Membrane] => PE(14:0/18:1(9Z)) [Mitochondrial membrane]
3. Transport: PE(14:0/18:1(9Z)) [Mitochondrial Inner Membrane] => PE(14:0/18:1(9Z)) [Mitochondrial membrane]
4. PE(14:0/18:1(9Z)) + S-Adenosylmethionine => PE-NMe(14:0/18:1(9Z)) + S-Adenosylhomocysteine; enzyme: Phosphatidylethanolamine N-methyltransferase (Pemt)
5. PE-NMe(14:0/18:1(9Z)) + S-Adenosylmethionine => S-Adenosylhomocysteine + PE-NMe2(14:0/18:1(9Z)); enzyme: Phosphatidylethanolamine N-methyltransferase (Pemt); EC 2.1.1.71
6. PE-NMe2(14:0/18:1(9Z)) + S-Adenosylmethionine => S-Adenosylhomocysteine + PC(14:0/18:1(9Z)); enzyme: Phosphatidylethanolamine N-methyltransferase (Pemt); EC 2.1.1.71
7. Transport: PC(14:0/18:1(9Z)) [Endoplasmic Reticulum Membrane] => PC(14:0/18:1(9Z)) [Mitochondrial membrane]
8. Ethanolamine + Adenosine triphosphate => Adenosine diphosphate + Hydrogen Ion + O-Phosphoethanolamine; enzyme: Choline/ethanolamine kinase (Chka); EC 2.7.1.82
9. Cytidine triphosphate + O-Phosphoethanolamine => CDP-Ethanolamine + Pyrophosphate; enzyme: Ethanolamine-phosphate cytidylyltransferase (Pcyt2); EC 2.7.7.14
10. CDP-Ethanolamine + DG(14:0/18:1(9Z)/0:0) => Cytidine monophosphate + PE(14:0/18:1(9Z)); enzyme: Cholinephosphotransferase 1 (Chpt1)
11. Choline + Adenosine triphosphate => Adenosine diphosphate + Phosphorylcholine; enzyme: Choline/ethanolamine kinase (Chka)
12. Cytidine triphosphate + Phosphorylcholine => CDP-Choline + Pyrophosphate; enzyme: Choline-phosphate cytidylyltransferase (Pcyt1a); EC 2.7.7.15
13. DG(14:0/18:1(9Z)/0:0) + CDP-Choline => Cytidine monophosphate + Hydrogen Ion + PC(14:0/18:1(9Z)); enzyme: Cholinephosphotransferase 1 (Chpt1)

## Proteins
Phosphatidylethanolamine N-methyltransferase (Pemt, Q08388); Phosphatidylserine decarboxylase proenzyme, mitochondrial (Pisd, D3ZAW2); Choline-phosphate cytidylyltransferase A (Pcyt1a, P19836); Ethanolamine-phosphate cytidylyltransferase (Pcyt2, O88637); Choline kinase alpha (Chka, Q01134); Cholinephosphotransferase 1 (Chpt1, Q66H21)

## Metabolites
Adenosine diphosphate; Adenosine triphosphate; CDP-Choline; CDP-Ethanolamine; Carbon dioxide; Choline; Cytidine monophosphate; Cytidine triphosphate; DG(14:0/18:1(9Z)/0:0); Ethanolamine; Hydrogen Ion; O-Phosphoethanolamine; PC(14:0/18:1(9Z)); PE(14:0/18:1(9Z)); PE-NMe(14:0/18:1(9Z)); PE-NMe2(14:0/18:1(9Z)); PS(14:0/18:1(9Z)); Phosphorylcholine; Pyrophosphate; S-Adenosylhomocysteine; S-Adenosylmethionine

## Summary
Phosphatidylcholines (PC) are a class of phospholipids that incorporate a phosphocholine headgroup into a diacylglycerol backbone. They are the most abundant phospholipid in eukaryotic cell membranes and has both structural and signalling roles. In eukaryotes, there exist two phosphatidylcholine biosynthesis pathways: the Kennedy pathway and the methylation pathway. The Kennedy pathway begins with the direct phosphorylation of free choline into phosphocholine followed by conversion into CDP-choline and subsequently phosphatidylcholine. It is the major synthesis route in animals. The methylation pathway involves the 3 successive methylations of phosphatidylethanolamine to form phosphatidylcholine. The first reaction of the Kennedy pathway involves the cytosol-localized enzyme choline/ethanolamine kinase catalyzing the conversion of choline into phosphocholine. Second, choline-phosphate cytidylyltransferase, localized to the endoplasmic reticulum membrane, catalyzes the conversion of phosphocholine to CDP-choline. Last, choline/ethanolaminephosphotransferase catalyzes phosphatidylcholine biosynthesis from CDP-choline. It requires either magnesium or manganese ions as cofactors. A parallel Kennedy pathway forms phosphatidylethanolamine from ethanolamine - the only difference being a different enzyme, ethanolamine-phosphate cytidylyltransferase, catalyzing the second step. Phosphatidylethanolamine is also synthesized from phosphatidylserine in the mitochondrial membrane by phosphatidylserine decarboxylase. Phosphatidylethanolamine funnels into the methylation pathway in which phosphatidylethanolamine N-methyltransferase (PEMT) then catalyzes three sequential N-methylation steps to convert phosphatidylethanolamine to phosphatidylcholine. PEMT uses S-adenosyl-L-methionine as a methyl donor.

## References
PMID 10493918, PMID 15489334, PMID 22673903, PMID 2166941, PMID 8381041